AGORA2 Escherichia coli 2850400: Transport, periplasmatic (part 3 of 6)
Organism: Escherichia coli 2850400
1159 reactions.

377. crotonobetaine diffusion extracellular to periplasm (CTBTtex)
   crotonobetaine [extracellular space] ⇌ crotonobetaine [periplasm]

378. Crotonobetaine transport, periplasmatic (CTBTtpp)
   crotonobetaine [cytosol] → crotonobetaine [periplasm]

379. Cu2+ diffusion extracellular to periplasm (CU2tex)
   Cu2+ [extracellular space] ⇌ Cu2+ [periplasm]

380. Copper transport via ABC system, periplasmatic (Cuabcpp)
   ATP [cytosol] + Cu2+ [periplasm] + H2O [cytosol] → ADP [cytosol] + Cu2+ [cytosol] + H+ [cytosol] + phosphate [cytosol]

381. Copper export via ATPase, periplasmatic (Cut1pp)
   ATP [cytosol] + Cu2+ [cytosol] + H2O [cytosol] → ADP [cytosol] + Cu2+ [periplasm] + H+ [cytosol] + phosphate [cytosol]

382. cerivastatin-M1-glucuronide diffusion extracellular to periplasm (CVM1GLUCtex)
   cerivastatin-M1-glucuronide [extracellular space] ⇌ cerivastatin-M1-glucuronide [periplasm]

383. Glucuronate transport in via proton symport cerivastatin-M1-glucuronide, periplasmatic (CVM1GLUCt2pp)
   cerivastatin-M1-glucuronide [periplasm] + H+ [periplasm] → cerivastatin-M1-glucuronide [cytosol] + H+ [cytosol]

384. cerivastatin-M23-glucuronide diffusion extracellular to periplasm (CVM23GLUCtex)
   cerivastatin-M23-glucuronide [extracellular space] ⇌ cerivastatin-M23-glucuronide [periplasm]

385. Glucuronate transport in via proton symport cerivastatin-M23-glucuronide, periplasmatic (CVM23GLUCt2pp)
   cerivastatin-M23-glucuronide [periplasm] + H+ [periplasm] → cerivastatin-M23-glucuronide [cytosol] + H+ [cytosol]

386. Cyanate diffusion extracellular to periplasm (CYNTtex)
   Cyanate [extracellular space] ⇌ Cyanate [periplasm]

387. Cyanate transport via proton symport, periplasmatic (CYNTt2pp)
   Cyanate [periplasm] + H+ [periplasm] → Cyanate [cytosol] + H+ [cytosol]

388. Cytidine diffusion extracellular to periplasm (CYTDtex)
   Cytidine [extracellular space] ⇌ Cytidine [periplasm]

389. cytidine transport in via proton symport, periplasmatic (CYTDt2pp)
   Cytidine [periplasm] + H+ [periplasm] → Cytidine [cytosol] + H+ [cytosol]

390. Cytidine Transport in via Sodium Symport, periplasmatic (CYTDt4pp)
   Cytidine [periplasm] + Sodium [periplasm] → Cytidine [cytosol] + Sodium [cytosol]

391. Clonazepam diffusion extracellular to periplasm (CZPtex)
   Clonazepam [extracellular space] ⇌ Clonazepam [periplasm]

392. Deaminated Amiodarone Glucuronide (M14) diffusion extracellular to periplasm (DAA_GLCtex)
   Deaminated Amiodarone Glucuronide (M14) [extracellular space] ⇌ Deaminated Amiodarone Glucuronide (M14) [periplasm]

393. Glucuronate transport in via proton symport Deaminated Amiodarone Glucuronide (M14), periplasmatic (DAA_GLCt2pp)
   Deaminated Amiodarone Glucuronide (M14) [periplasm] + H+ [periplasm] → Deaminated Amiodarone Glucuronide (M14) [cytosol] + H+ [cytosol]

394. beta-glucuronidase reaction product export Deaminated Amiodarone (M5), periplasmatic (DAAtepp)
   Deaminated Amiodarone (M5) [cytosol] → Deaminated Amiodarone (M5) [periplasm]

395. Deaminated Amiodarone (M5) diffusion extracellular to periplasm (DAAtex)
   Deaminated Amiodarone (M5) [extracellular space] ⇌ Deaminated Amiodarone (M5) [periplasm]

396. 2-deoxyadenosine diffusion extracellular to periplasm (DAD_2tex)
   2-deoxyadenosine [extracellular space] ⇌ 2-deoxyadenosine [periplasm]

397. deoxyadenosine transport in via proton symport reversible, periplasmatic (DADNt2rpp)
   2-deoxyadenosine [periplasm] + H+ [periplasm] ⇌ 2-deoxyadenosine [cytosol] + H+ [cytosol]

398. Diclofenac Acyl Glucuronide diffusion extracellular to periplasm (DCF_GLCtex)
   Diclofenac Acyl Glucuronide [extracellular space] ⇌ Diclofenac Acyl Glucuronide [periplasm]

399. Glucuronate transport in via proton symport Diclofenac Acyl Glucuronide, periplasmatic (DCF_GLCt2pp)
   Diclofenac Acyl Glucuronide [periplasm] + H+ [periplasm] → Diclofenac Acyl Glucuronide [cytosol] + H+ [cytosol]

400. beta-glucuronidase reaction product export Diclofenac, periplasmatic (DCFtepp)
   Diclofenac [cytosol] → Diclofenac [periplasm]

401. Diclofenac diffusion extracellular to periplasm (DCFtex)
   Diclofenac [extracellular space] ⇌ Diclofenac [periplasm]

402. deoxycholic acid diffusion extracellular to periplasm (DCHACtex)
   deoxycholic acid [extracellular space] ⇌ deoxycholic acid [periplasm]

403. Deoxycytidine diffusion extracellular to periplasm (DCYTtex)
   Deoxycytidine [extracellular space] ⇌ Deoxycytidine [periplasm]

404. deoxycytidine transport in via proton symport reversible, periplasmatic (DCYTt2rpp)
   Deoxycytidine [periplasm] + H+ [periplasm] ⇌ Deoxycytidine [cytosol] + H+ [cytosol]

405. Di-N-Desethylamiodarone Glucuronide Conjugate (DDEA_Glc)  diffusion extracellular to periplasm (DDEA_GLCtex)
   Di-N-Desethylamiodarone Glucuronide Conjugate (DDEA_Glc) [extracellular space] ⇌ Di-N-Desethylamiodarone Glucuronide Conjugate (DDEA_Glc) [periplasm]

406. Glucuronate transport in via proton symport Di-N-Desethylamiodarone Glucuronide Conjugate (DDEA_Glc), periplasmatic (DDEA_GLCt2pp)
   Di-N-Desethylamiodarone Glucuronide Conjugate (DDEA_Glc) [periplasm] + H+ [periplasm] → Di-N-Desethylamiodarone Glucuronide Conjugate (DDEA_Glc) [cytosol] + H+ [cytosol]

407. beta-glucuronidase reaction product export Di-N-Desethylamiodarone (DDEA), periplasmatic (DDEAtepp)
   Di-N-Desethylamiodarone (DDEA) [cytosol] → Di-N-Desethylamiodarone (DDEA) [periplasm]

408. Di-N-Desethylamiodarone (DDEA)  diffusion extracellular to periplasm (DDEAtex)
   Di-N-Desethylamiodarone (DDEA) [extracellular space] ⇌ Di-N-Desethylamiodarone (DDEA) [periplasm]

409. Desmethylastemozole Glucuronide diffusion extracellular to periplasm (DES_ASTZL_GLCtex)
   Desmethylastemozole Glucuronide [extracellular space] ⇌ Desmethylastemozole Glucuronide [periplasm]

410. Glucuronate transport in via proton symport Desmethylastemozole Glucuronide, periplasmatic (DES_ASTZL_GLCt2pp)
   Desmethylastemozole Glucuronide [periplasm] + H+ [periplasm] → Desmethylastemozole Glucuronide [cytosol] + H+ [cytosol]

411. beta-glucuronidase reaction product export Desmethylastemizole, periplasmatic (DES_ASTZLtepp)
   Desmethylastemizole [cytosol] → Desmethylastemizole [periplasm]

412. Desmethylastemizole diffusion extracellular to periplasm (DES_ASTZLtex)
   Desmethylastemizole [extracellular space] ⇌ Desmethylastemizole [periplasm]

413. Gemcitabine diffusion extracellular to periplasm (DFDCYTDtex)
   Gemcitabine [extracellular space] ⇌ Gemcitabine [periplasm]

414. Cytidine Deaminase (Gemcitabine), periplasmatic (DFDCYTDDepp)
   Gemcitabine + H2O + H+ → 2,2-Difluorodeoxyuridine + Ammonium  (periplasm)

415. 2,2-Difluorodeoxyuridine diffusion extracellular to periplasm (DFDURItex)
   2,2-Difluorodeoxyuridine [extracellular space] ⇌ 2,2-Difluorodeoxyuridine [periplasm]

416. glycochenodeoxycholate diffusion extracellular to periplasm (DGCHOLtex)
   glycochenodeoxycholate [extracellular space] ⇌ glycochenodeoxycholate [periplasm]

417. Deoxyguanosine diffusion extracellular to periplasm (DGSNtex)
   Deoxyguanosine [extracellular space] ⇌ Deoxyguanosine [periplasm]

418. deoxyguanosine transport in via proton symport, periplasmatic (DGSNt2pp)
   Deoxyguanosine [periplasm] + H+ [periplasm] → Deoxyguanosine [cytosol] + H+ [cytosol]

419. 5,6-Dihydro-5-fluorouracil diffusion extracellular to periplasm (DH5FURAtex)
   5,6-Dihydro-5-fluorouracil [extracellular space] ⇌ 5,6-Dihydro-5-fluorouracil [periplasm]

420. 5,6-Dihydro 5-Fluoro Uracil Transport via Faciliated Diffusion, periplasmatic (DH5FURAtpp)
   5,6-Dihydro-5-fluorouracil [periplasm] ⇌ 5,6-Dihydro-5-fluorouracil [cytosol]

421. 2,3-dihydroxicinnamic acid diffusion extracellular to periplasm (DHCINNMtex)
   2,3-dihydroxicinnamic acid [extracellular space] ⇌ 2,3-dihydroxicinnamic acid [periplasm]

422. 2,3-dihydroxicinnamic acid transport in via proton symport reversible, periplasmatic (DHCINNMt2rpp)
   2,3-dihydroxicinnamic acid [periplasm] + H+ [periplasm] ⇌ 2,3-dihydroxicinnamic acid [cytosol] + H+ [cytosol]

423. 3-(2,3-Dihydroxyphenyl)propanoate diffusion extracellular to periplasm (DHPPPNtex)
   3-(2,3-Dihydroxyphenyl)propanoate [extracellular space] ⇌ 3-(2,3-Dihydroxyphenyl)propanoate [periplasm]

424. 3-(2,3-Dihydroxyphenyl)propanoate transport in via proton symport reversible, periplasmatic (DHPPPNt2rpp)
   3-(2,3-Dihydroxyphenyl)propanoate [periplasm] + H+ [periplasm] ⇌ 3-(2,3-Dihydroxyphenyl)propanoate [cytosol] + H+ [cytosol]

425. Digoxin 16-Glucuronide diffusion extracellular to periplasm (DIGOXIN_GLCtex)
   Digoxin 16-Glucuronide [extracellular space] ⇌ Digoxin 16-Glucuronide [periplasm]

426. Glucuronate transport in via proton symport Digoxin 16-Glucuronide, periplasmatic (DIGOXIN_GLCt2pp)
   Digoxin 16-Glucuronide [periplasm] + H+ [periplasm] → Digoxin 16-Glucuronide [cytosol] + H+ [cytosol]

427. beta-glucuronidase reaction product export Digoxin, periplasmatic (DIGOXINtepp)
   Digoxin [cytosol] → Digoxin [periplasm]

428. Digoxin diffusion extracellular to periplasm (DIGOXINtex)
   Digoxin [extracellular space] ⇌ Digoxin [periplasm]

429. Deoxyinosine diffusion extracellular to periplasm (DINtex)
   Deoxyinosine [extracellular space] ⇌ Deoxyinosine [periplasm]

430. deoxyinosine transport in via proton symport, periplasmatic (DINSt2pp)
   Deoxyinosine [periplasm] + H+ [periplasm] → Deoxyinosine [cytosol] + H+ [cytosol]

431. Deleobuvir Glucuronide diffusion extracellular to periplasm (DLB_GLCtex)
   Deleobuvir Glucuronide [extracellular space] ⇌ Deleobuvir Glucuronide [periplasm]

432. Glucuronate transport in via proton symport Deleobuvir Glucuronide, periplasmatic (DLB_GLCt2pp)
   Deleobuvir Glucuronide [periplasm] + H+ [periplasm] → Deleobuvir Glucuronide [cytosol] + H+ [cytosol]

433. beta-glucuronidase reaction product export Deleobuvir, periplasmatic (DLBtepp)
   Deleobuvir [cytosol] → Deleobuvir [periplasm]

434. Deleobuvir diffusion extracellular to periplasm (DLBtex)
   Deleobuvir [extracellular space] ⇌ Deleobuvir [periplasm]

435. Dimethylamine diffusion extracellular to periplasm (DMAtex)
   Dimethylamine [extracellular space] ⇌ Dimethylamine [periplasm]

436. Dimethylamine transport via proton symport, reversible, periplasmatic (DMAt2rpp)
   Dimethylamine [periplasm] + H+ [periplasm] ⇌ Dimethylamine [cytosol] + H+ [cytosol]

437. Dimethyl sulfoxide diffusion extracellular to periplasm (DMSOtex)
   Dimethyl sulfoxide [extracellular space] ⇌ Dimethyl sulfoxide [periplasm]

438. Dimethyl sulfide diffusion extracellular to periplasm (DMStex)
   Dimethyl sulfide [extracellular space] ⇌ Dimethyl sulfide [periplasm]

439. beta-glucuronidase reaction product export 5-O-Desmethyl Donepezil, periplasmatic (DNPZ_5DEStepp)
   5-O-Desmethyl Donepezil [cytosol] → 5-O-Desmethyl Donepezil [periplasm]

440. 5-O-Desmethyl Donepezil diffusion extracellular to periplasm (DNPZ_5DEStex)
   5-O-Desmethyl Donepezil [extracellular space] ⇌ 5-O-Desmethyl Donepezil [periplasm]

441. beta-glucuronidase reaction product export 6-O-Desmethyldonepezil, periplasmatic (DNPZ_6DEStepp)
   6-O-Desmethyldonepezil [cytosol] → 6-O-Desmethyldonepezil [periplasm]

442. 6-O-Desmethyldonepezil diffusion extracellular to periplasm (DNPZ_6DEStex)
   6-O-Desmethyldonepezil [extracellular space] ⇌ 6-O-Desmethyldonepezil [periplasm]

443. Donepezil Metabolite M11 diffusion extracellular to periplasm (DNPZ_M11tex)
   Donepezil Metabolite M11 [extracellular space] ⇌ Donepezil Metabolite M11 [periplasm]

444. Glucuronate transport in via proton symport Donepezil Metabolite M11, periplasmatic (DNPZ_M11t2pp)
   Donepezil Metabolite M11 [periplasm] + H+ [periplasm] → Donepezil Metabolite M11 [cytosol] + H+ [cytosol]

445. Donepezil Metabolite M12 diffusion extracellular to periplasm (DNPZ_M12tex)
   Donepezil Metabolite M12 [extracellular space] ⇌ Donepezil Metabolite M12 [periplasm]

446. Glucuronate transport in via proton symport Donepezil Metabolite M12, periplasmatic (DNPZ_M12t2pp)
   Donepezil Metabolite M12 [periplasm] + H+ [periplasm] → Donepezil Metabolite M12 [cytosol] + H+ [cytosol]

447. Donepezil Metabolite M13 diffusion extracellular to periplasm (DNPZ_M13tex)
   Donepezil Metabolite M13 [extracellular space] ⇌ Donepezil Metabolite M13 [periplasm]

448. Glucuronate transport in via proton symport Donepezil Metabolite M13, periplasmatic (DNPZ_M13t2pp)
   Donepezil Metabolite M13 [periplasm] + H+ [periplasm] → Donepezil Metabolite M13 [cytosol] + H+ [cytosol]

449. Donepezil Metabolite M14 diffusion extracellular to periplasm (DNPZ_M14tex)
   Donepezil Metabolite M14 [extracellular space] ⇌ Donepezil Metabolite M14 [periplasm]

450. Glucuronate transport in via proton symport Donepezil Metabolite M14, periplasmatic (DNPZ_M14t2pp)
   Donepezil Metabolite M14 [periplasm] + H+ [periplasm] → Donepezil Metabolite M14 [cytosol] + H+ [cytosol]

451. beta-glucuronidase reaction product export Donepezil Metabolite M9, periplasmatic (DNPZ_M9tepp)
   Donepezil Metabolite M9 [cytosol] → Donepezil Metabolite M9 [periplasm]

452. Donepezil Metabolite M9 diffusion extracellular to periplasm (DNPZ_M9tex)
   Donepezil Metabolite M9 [extracellular space] ⇌ Donepezil Metabolite M9 [periplasm]

453. Etravarine Dihydroxylated Glucuronide diffusion extracellular to periplasm (DOH_ETR_GLCtex)
   Etravarine Dihydroxylated Glucuronide [extracellular space] ⇌ Etravarine Dihydroxylated Glucuronide [periplasm]

454. Glucuronate transport in via proton symport Etravarine Dihydroxylated Glucuronide, periplasmatic (DOH_ETR_GLCt2pp)
   Etravarine Dihydroxylated Glucuronide [periplasm] + H+ [periplasm] → Etravarine Dihydroxylated Glucuronide [cytosol] + H+ [cytosol]

455. beta-glucuronidase reaction product export Etravarine Dihydroxylated (M4  M5  M6), periplasmatic (DOH_ETRtepp)
   Etravarine Dihydroxylated (M4, M5, M6) [cytosol] → Etravarine Dihydroxylated (M4, M5, M6) [periplasm]

456. Etravarine Dihydroxylated (M4, M5, M6) diffusion extracellular to periplasm (DOH_ETRtex)
   Etravarine Dihydroxylated (M4, M5, M6) [extracellular space] ⇌ Etravarine Dihydroxylated (M4, M5, M6) [periplasm]

457. Dihydroxyvoriconazole Glucuronide diffusion extracellular to periplasm (DOH_VCZ_GLCtex)
   Dihydroxyvoriconazole Glucuronide [extracellular space] ⇌ Dihydroxyvoriconazole Glucuronide [periplasm]

458. Glucuronate transport in via proton symport Dihydroxyvoriconazole Glucuronide, periplasmatic (DOH_VCZ_GLCt2pp)
   Dihydroxyvoriconazole Glucuronide [periplasm] + H+ [periplasm] → Dihydroxyvoriconazole Glucuronide [cytosol] + H+ [cytosol]

459. beta-glucuronidase reaction product export Dihydroxyvoriconazole, periplasmatic (DOH_VCZtepp)
   Dihydroxyvoriconazole [cytosol] → Dihydroxyvoriconazole [periplasm]

460. Dihydroxyvoriconazole diffusion extracellular to periplasm (DOH_VCZtex)
   Dihydroxyvoriconazole [extracellular space] ⇌ Dihydroxyvoriconazole [periplasm]

461. 2-deoxy-D-ribose diffusion extracellular to periplasm (DRIBtex)
   2-deoxy-D-ribose [extracellular space] ⇌ 2-deoxy-D-ribose [periplasm]

462. Deoxyribose transport via ABC system, periplasmatic (DRIBabcpp)
   ATP [cytosol] + 2-deoxy-D-ribose [periplasm] + H2O [cytosol] → ADP [cytosol] + 2-deoxy-D-ribose [cytosol] + H+ [cytosol] + phosphate [cytosol]

463. Deoxyuridine diffusion extracellular to periplasm (DURItex)
   Deoxyuridine [extracellular space] ⇌ Deoxyuridine [periplasm]

464. deoxyuridine transport in via proton symport, periplasmatic (DURIt2pp)
   Deoxyuridine [periplasm] + H+ [periplasm] → Deoxyuridine [cytosol] + H+ [cytosol]

465. Dextrorphan O-Glucuronide diffusion extracellular to periplasm (DXO_GLCtex)
   Dextrorphan O-Glucuronide [extracellular space] ⇌ Dextrorphan O-Glucuronide [periplasm]

466. Glucuronate transport in via proton symport Dextrorphan O-Glucuronide, periplasmatic (DXO_GLCt2pp)
   Dextrorphan O-Glucuronide [periplasm] + H+ [periplasm] → Dextrorphan O-Glucuronide [cytosol] + H+ [cytosol]

467. beta-glucuronidase reaction product export Dextrorphan, periplasmatic (DXOtepp)
   Dextrorphan [cytosol] → Dextrorphan [periplasm]

468. Dextrorphan diffusion extracellular to periplasm (DXOtex)
   Dextrorphan [extracellular space] ⇌ Dextrorphan [periplasm]

469. Efavirenz Glucuronide diffusion extracellular to periplasm (EFV_GLCtex)
   Efavirenz Glucuronide [extracellular space] ⇌ Efavirenz Glucuronide [periplasm]

470. Glucuronate transport in via proton symport Efavirenz Glucuronide, periplasmatic (EFV_GLCt2pp)
   Efavirenz Glucuronide [periplasm] + H+ [periplasm] → Efavirenz Glucuronide [cytosol] + H+ [cytosol]

471. beta-glucuronidase reaction product export Efavirenz, periplasmatic (EFVtepp)
   Efavirenz [cytosol] → Efavirenz [periplasm]

472. Efavirenz diffusion extracellular to periplasm (EFVtex)
   Efavirenz [extracellular space] ⇌ Efavirenz [periplasm]

473. Eltrombopag Glucuronide (M2) diffusion extracellular to periplasm (ELTR_GLCtex)
   Eltrombopag Glucuronide (M2) [extracellular space] ⇌ Eltrombopag Glucuronide (M2) [periplasm]

474. Glucuronate transport in via proton symport Eltrombopag Glucuronide (M2), periplasmatic (ELTR_GLCt2pp)
   Eltrombopag Glucuronide (M2) [periplasm] + H+ [periplasm] → Eltrombopag Glucuronide (M2) [cytosol] + H+ [cytosol]

475. Eltrombopag M3 (Glucuronide Conjugate) diffusion extracellular to periplasm (ELTR_M3tex)
   Eltrombopag M3 (Glucuronide Conjugate) [extracellular space] ⇌ Eltrombopag M3 (Glucuronide Conjugate) [periplasm]

476. Glucuronate transport in via proton symport Eltrombopag M3 (Glucuronide Conjugate), periplasmatic (ELTR_M3t2pp)
   Eltrombopag M3 (Glucuronide Conjugate) [periplasm] + H+ [periplasm] → Eltrombopag M3 (Glucuronide Conjugate) [cytosol] + H+ [cytosol]

477. Eltrombopag M4 (Glucuronide Conjugate) diffusion extracellular to periplasm (ELTR_M4tex)
   Eltrombopag M4 (Glucuronide Conjugate) [extracellular space] ⇌ Eltrombopag M4 (Glucuronide Conjugate) [periplasm]

478. Glucuronate transport in via proton symport Eltrombopag M4 (Glucuronide Conjugate), periplasmatic (ELTR_M4t2pp)
   Eltrombopag M4 (Glucuronide Conjugate) [periplasm] + H+ [periplasm] → Eltrombopag M4 (Glucuronide Conjugate) [cytosol] + H+ [cytosol]

479. beta-glucuronidase reaction product export Eltrombopag, periplasmatic (ELTRtepp)
   Eltrombopag [cytosol] → Eltrombopag [periplasm]

480. Eltrombopag diffusion extracellular to periplasm (ELTRtex)
   Eltrombopag [extracellular space] ⇌ Eltrombopag [periplasm]

481. 17beta-estradiol 3-glucosiduronic acid diffusion extracellular to periplasm (ESTRADIOLGLCtex)
   17beta-estradiol 3-glucosiduronic acid [extracellular space] ⇌ 17beta-estradiol 3-glucosiduronic acid [periplasm]

482. Glucuronate transport in via proton symport estradiol-17-glucuronide, periplasmatic (ESTRADIOLGLCt2ipp)
   17beta-estradiol 3-glucosiduronic acid [periplasm] + H+ [periplasm] → 17beta-estradiol 3-glucosiduronic acid [cytosol] + H+ [cytosol]

483. beta-glucuronidase reaction product export estradiol, periplasmatic (ESTRADIOLtepp)
   Estradiol c [cytosol] → Estradiol c [periplasm]

484. estradiol diffusion extracellular to periplasm (ESTRADIOLtex)
   Estradiol c [extracellular space] ⇌ Estradiol c [periplasm]

485. 16-Glucuronide-estriol diffusion extracellular to periplasm (ESTRIOLGLCtex)
   16-Glucuronide-estriol [extracellular space] ⇌ 16-Glucuronide-estriol [periplasm]

486. Glucuronate transport in via proton symport estriol-16-glucuronide, periplasmatic (ESTRIOLGLCt2pp)
   16-Glucuronide-estriol [periplasm] + H+ [periplasm] → 16-Glucuronide-estriol [cytosol] + H+ [cytosol]

487. beta-glucuronidase reaction product export estriol, periplasmatic (ESTRIOLtepp)
   Estriol c [cytosol] → Estriol c [periplasm]

488. estriol diffusion extracellular to periplasm (ESTRIOLtex)
   Estriol c [extracellular space] ⇌ Estriol c [periplasm]

489. estrone 3-glucosiduronic acid diffusion extracellular to periplasm (ESTRONEGLCtex)
   estrone 3-glucosiduronic acid [extracellular space] ⇌ estrone 3-glucosiduronic acid [periplasm]

490. Glucuronate transport in via proton symport Estrone-3-glucuronide, periplasmatic (ESTRONEGLCt2pp)
   estrone 3-glucosiduronic acid [periplasm] + H+ [periplasm] → estrone 3-glucosiduronic acid [cytosol] + H+ [cytosol]

491. estrone diffusion extracellular to periplasm (ESTRONEtex)
   Estrone cytosol [extracellular space] ⇌ Estrone cytosol [periplasm]

492. beta-glucuronidase reaction product export estrone, periplasmatic (ESTRONEtpp)
   Estrone cytosol [cytosol] → Estrone cytosol [periplasm]

493. etha[c] diffusion extracellular to periplasm (ETHAtex)
   Ethanolamine [extracellular space] ⇌ Ethanolamine [periplasm]

494. Ethanolamine transport in via proton symport, periplasmatic (ETHAt2pp)
   Ethanolamine [periplasm] + H+ [periplasm] → Ethanolamine [cytosol] + H+ [cytosol]

495. ethanesulfonate diffusion extracellular to periplasm (ETHSO3tex)
   ethanesulfonate [extracellular space] ⇌ ethanesulfonate [periplasm]

496. ethanesulfonate transport via ABC system, periplasmatic (ETHSO3abcpp)
   ATP [cytosol] + ethanesulfonate [periplasm] + H2O [cytosol] → ADP [cytosol] + ethanesulfonate [cytosol] + H+ [cytosol] + phosphate [cytosol]

497. ethanol diffusion extracellular to periplasm (ETOHtex)
   Ethanol [extracellular space] ⇌ Ethanol [periplasm]

498. ethanol reversible transport via proton symport, periplasmatic (ETOHt2rpp)
   Ethanol [periplasm] + H+ [periplasm] ⇌ Ethanol [cytosol] + H+ [cytosol]

499. Ezetimibe Glucuronide diffusion extracellular to periplasm (EZTMB_GLCtex)
   Ezetimibe Glucuronide [extracellular space] ⇌ Ezetimibe Glucuronide [periplasm]

500. Glucuronate transport in via proton symport Ezetimibe Glucuronide, periplasmatic (EZTMB_GLCt2pp)
   Ezetimibe Glucuronide [periplasm] + H+ [periplasm] → Ezetimibe Glucuronide [cytosol] + H+ [cytosol]

501. beta-glucuronidase reaction product export Ezetimibe, periplasmatic (EZTMBtepp)
   Ezetimibe [cytosol] → Ezetimibe [periplasm]

502. Ezetimibe diffusion extracellular to periplasm (EZTMBtex)
   Ezetimibe [extracellular space] ⇌ Ezetimibe [periplasm]

503. formaldehyde diffusion extracellular to periplasm (FALDtex)
   formaldehyde [extracellular space] ⇌ formaldehyde [periplasm]

504. Free Diffusion, periplasmatic (r1421pp)
   formaldehyde [periplasm] ⇌ formaldehyde [cytosol]

505. 5-Fluorocytosine diffusion extracellular to periplasm (FCSNtex)
   5-Fluorocytosine [extracellular space] ⇌ 5-Fluorocytosine [periplasm]

506. 5-fluorocytosine transport via Faciliated Diffusion, periplasmatic (FCSNtpp)
   5-Fluorocytosine [periplasm] ⇌ 5-Fluorocytosine [cytosol]

507. Fe2+ diffusion extracellular to periplasm (FE2tex)
   Fe2+ [extracellular space] ⇌ Fe2+ [periplasm]

508. iron (II) transport via ABC system, periplasmatic (FE2abcpp)
   ATP [cytosol] + Fe2+ [periplasm] + H2O [cytosol] → ADP [cytosol] + Fe2+ [cytosol] + H+ [cytosol] + phosphate [cytosol]

509. Fe3+ diffusion extracellular to periplasm (FE3tex)
   Fe3+ [extracellular space] ⇌ Fe3+ [periplasm]

510. iron (III) transport via ABC system, periplasmatic (FE3abcpp), EC 3.6.3.30
   ATP [cytosol] + Fe3+ [periplasm] + H2O [cytosol] → ADP [cytosol] + Fe3+ [cytosol] + H+ [cytosol] + phosphate [cytosol]

511. iron III transport, periplasmatic (FE3t4pp)
   Fe3+ [periplasm] → Fe3+ [cytosol]

512. Ferrichrome diffusion extracellular to periplasm (FECRMtex)
   Ferrichrome [extracellular space] ⇌ Ferrichrome [periplasm]

513. Ferrichrome transport via ABC module, periplasmatic (FECRMabcpp), EC 3.6.3.34
   ATP [cytosol] + Ferrichrome [periplasm] + H2O [cytosol] → ADP [cytosol] + Ferrichrome [cytosol] + H+ [cytosol] + phosphate [cytosol]

514. Folate secretion, periplasmatic (FOLtepp)
   Folate [cytosol] → Folate [periplasm]

515. Folate diffusion extracellular to periplasm (FOLtex)
   Folate [extracellular space] ⇌ Folate [periplasm]

516. Formate diffusion extracellular to periplasm (FORtex)
   Formate [extracellular space] ⇌ Formate [periplasm]

517. formate transport in via proton symport, periplasmatic (FORt2rpp)
   Formate [periplasm] + H+ [periplasm] ⇌ Formate [cytosol] + H+ [cytosol]

518. D-Fructuronate diffusion extracellular to periplasm (FRUURtex)
   D-Fructuronate [extracellular space] ⇌ D-Fructuronate [periplasm]

519. D-fructuronate transport via proton symport, reversible, periplasmatic (FRUURt2rpp)
   D-Fructuronate [periplasm] + H+ [periplasm] ⇌ D-Fructuronate [cytosol] + H+ [cytosol]

520. D-Fructose diffusion extracellular to periplasm (FRUtex)
   D-Fructose [extracellular space] ⇌ D-Fructose [periplasm]

521. D-fructose transport via PEP:Pyr PTS, periplasmatic (FRUptspp)
   D-Fructose [periplasm] + Phosphoenolpyruvate [cytosol] → D-Fructose 1-phosphate [cytosol] + Pyruvate [cytosol]

522. L-Fucose 1-phosphate diffusion extracellular to periplasm (FUC1P_Ltex)
   L-Fucose 1-phosphate [extracellular space] ⇌ L-Fucose 1-phosphate [periplasm]

523. Fucose 1-phosphate transport via phosphate antiport, periplasmatic (F1PPtpp)
   L-Fucose 1-phosphate [periplasm] + 2 phosphate [cytosol] ⇌ L-Fucose 1-phosphate [cytosol] + 2 phosphate [periplasm]

524. Fumarate diffusion extracellular to periplasm (FUMtex)
   Fumarate [extracellular space] ⇌ Fumarate [periplasm]

525. Fumarate transport via proton symport (2 H), periplasmatic (FUMt2_2pp)
   Fumarate [periplasm] + 2 H+ [periplasm] → Fumarate [cytosol] + 2 H+ [cytosol]

526. Fumarate transport via diffusion, periplasmatic (FUMtpp)
   Fumarate [cytosol] ⇌ Fumarate [periplasm]

527. fumarate irreversible transport via symport, periplasmatic (FUMt2pp)
   Fumarate [periplasm] + H+ [periplasm] → Fumarate [cytosol] + H+ [cytosol]

528. fluvstatin-glucuronide diffusion extracellular to periplasm (FVSGLUCtex)
   fluvstatin-glucuronide [extracellular space] ⇌ fluvstatin-glucuronide [periplasm]

529. Glucuronate transport in via proton symport fluvstatin-glucuronide, periplasmatic (FVSGLUCt2pp)
   fluvstatin-glucuronide [periplasm] + H+ [periplasm] → fluvstatin-glucuronide [cytosol] + H+ [cytosol]

530. des-isopropyl-dihydro-fluvastatin-tetranor-glucuronide diffusion extracellular to periplasm (FVSTETGLUtex)
   des-isopropyl-dihydro-fluvastatin-tetranor-glucuronide [extracellular space] ⇌ des-isopropyl-dihydro-fluvastatin-tetranor-glucuronide [periplasm]

531. Glucuronate transport in via proton symport des-isopropyl-dihydro-fluvastatin-tetranor-glucuronide, periplasmatic (FVSTETGLUt2pp)
   des-isopropyl-dihydro-fluvastatin-tetranor-glucuronide [periplasm] + H+ [periplasm] → des-isopropyl-dihydro-fluvastatin-tetranor-glucuronide [cytosol] + H+ [cytosol]

532. beta-glucuronidase reaction product export des-isopropyl-dihydro-fluvastatin-tetranor, periplasmatic (FVSTETtepp)
   des-isopropyl-dihydro-fluvastatin-tetranor [cytosol] → des-isopropyl-dihydro-fluvastatin-tetranor [periplasm]

533. des-isopropyl-dihydro-fluvastatin-tetranor diffusion extracellular to periplasm (FVSTETtex)
   des-isopropyl-dihydro-fluvastatin-tetranor [extracellular space] ⇌ des-isopropyl-dihydro-fluvastatin-tetranor [periplasm]

534. beta-glucuronidase reaction product export fluvastatin, periplasmatic (FVStepp)
   fluvastatin [cytosol] → fluvastatin [periplasm]

535. fluvastatin diffusion extracellular to periplasm (FVStex)
   fluvastatin [extracellular space] ⇌ fluvastatin [periplasm]

536. D-Glucose 6-phosphate diffusion extracellular to periplasm (G6Ptex)
   D-Glucose 6-phosphate [extracellular space] ⇌ D-Glucose 6-phosphate [periplasm]

537. Glucose-6-phosphate transport via phosphate antiport, periplasmatic (G6Pt6_2pp)
   D-Glucose 6-phosphate [periplasm] + 2 phosphate [cytosol] → D-Glucose 6-phosphate [cytosol] + 2 phosphate [periplasm]

538. D-Galactonate diffusion extracellular to periplasm (GALCTN_Dtex)
   D-Galactonate [extracellular space] ⇌ D-Galactonate [periplasm]

539. D-galactonate transport via proton symport, reversible, periplasmatic (GALCTNt2rpp)
   D-Galactonate [periplasm] + H+ [periplasm] ⇌ D-Galactonate [cytosol] + H+ [cytosol]

540. D-Galactarate diffusion extracellular to periplasm (GALCT_Dtex)
   D-Galactarate [extracellular space] ⇌ D-Galactarate [periplasm]

541. galactarate transport in via proton symport, periplasmatic (GALACtpp)
   D-Galactarate [periplasm] + H+ [periplasm] ⇌ D-Galactarate [cytosol] + H+ [cytosol]

542. galactitol diffusion extracellular to periplasm (GALTtex)
   galactitol [extracellular space] ⇌ galactitol [periplasm]

543. Galactitol transport via PEP:Pyr PTS, periplasmatic (GALTptspp)
   galactitol [periplasm] + Phosphoenolpyruvate [cytosol] → Galactitol 1-phosphate [cytosol] + Pyruvate [cytosol]

544. galacturonate transport in via proton symport, periplasmatic (GALURt2rpp)
   D-Galacturonate [cytosol] + H+ [cytosol] ⇌ D-Galacturonate [periplasm] + H+ [periplasm]

545. D-Galacturonate diffusion extracellular to periplasm (GALURtex)
   D-Galacturonate [extracellular space] ⇌ D-Galacturonate [periplasm]

546. D-Galactose diffusion extracellular to periplasm (GALtex)
   D-Galactose [extracellular space] ⇌ D-Galactose [periplasm]

547. D-galactose transport via ABC system, periplasmatic (GALabcpp), EC 3.6.3.17
   ATP [cytosol] + D-Galactose [periplasm] + H2O [cytosol] → ADP [cytosol] + D-Galactose [cytosol] + H+ [cytosol] + phosphate [cytosol]

548. Galactose Transport (Uniport), periplasmatic (GALt1rpp)
   D-Galactose [periplasm] ⇌ D-Galactose [cytosol]

549. D-Galactose Transport via Proton Symport, periplasmatic (GALt2_2ipp)
   D-Galactose [periplasm] + 2 H+ [periplasm] → D-Galactose [cytosol] + 2 H+ [cytosol]

550. D-Glucosamine diffusion extracellular to periplasm (GAMtex)
   D-Glucosamine [extracellular space] ⇌ D-Glucosamine [periplasm]

551. D-glucosamine transport via PEP:Pyr PTS, periplasmatic (GAMptspp)
   D-Glucosamine [periplasm] + Phosphoenolpyruvate [cytosol] → D-Glucosamine 6-phosphate [cytosol] + Pyruvate [cytosol]

552. gamma-butyrobetaine transport, periplasmatic (GBBTNtpp)
   gamma-butyrobetaine [cytosol] → gamma-butyrobetaine [periplasm]

553. Glycocholate diffusion extracellular to periplasm (GCHOLAtex)
   glycocholate [extracellular space] ⇌ glycocholate [periplasm]

554. glucuronide-conjugate of 3-methoxy-acetaminophen diffusion extracellular to periplasm (GLC3MEACPtex)
   glucuronide-conjugate of 3-methoxy-acetaminophen [extracellular space] ⇌ glucuronide-conjugate of 3-methoxy-acetaminophen [periplasm]

555. Glucuronate transport in via proton symport glucuronide-conjugate of 3-methoxy-acetaminophen, periplasmatic (GLC3MEACPt2pp)
   glucuronide-conjugate of 3-methoxy-acetaminophen [periplasm] + H+ [periplasm] → glucuronide-conjugate of 3-methoxy-acetaminophen [cytosol] + H+ [cytosol]

556. D-gluconate diffusion extracellular to periplasm (GLCNtex)
   D-gluconate [extracellular space] ⇌ D-gluconate [periplasm]

557. D-gluconate transport via proton symport, reversible, periplasmatic (GLCNt2rpp)
   D-gluconate [periplasm] + H+ [periplasm] ⇌ D-gluconate [cytosol] + H+ [cytosol]

558. D-glucarate(2-) diffusion extracellular to periplasm (GLCRtex)
   D-glucarate(2-) [extracellular space] ⇌ D-glucarate(2-) [periplasm]

559. glucarate transport in via proton symport, periplasmatic (GLCRt2pp)
   D-glucarate(2-) [periplasm] + H+ [periplasm] ⇌ D-glucarate(2-) [cytosol] + H+ [cytosol]

560. D-glucuronate diffusion extracellular to periplasm (GLCURtex)
   D-glucuronate [extracellular space] ⇌ D-glucuronate [periplasm]

561. glucuronate transport in via proton symport, periplasmatic (GLCURt2rpp)
   D-glucuronate [periplasm] + H+ [periplasm] ⇌ D-glucuronate [cytosol] + H+ [cytosol]

562. D-glucose diffusion extracellular to periplasm (GLC_Dtex)
   D-glucose [extracellular space] ⇌ D-glucose [periplasm]

563. D-glucose transport via ABC system, periplasmatic (GLCabcpp), EC 3.6.3.17
   ATP [cytosol] + D-glucose [periplasm] + H2O [cytosol] → ADP [cytosol] + D-glucose [cytosol] + H+ [cytosol] + phosphate [cytosol]

564. D-glucose transport via PEP:Pyr PTS, periplasmatic (GLCptspp)
   D-glucose [periplasm] + Phosphoenolpyruvate [cytosol] → D-Glucose 6-phosphate [cytosol] + Pyruvate [cytosol]

565. D-glucose transport in via proton symport, periplasmatic (GLCt2pp)
   D-glucose [periplasm] + H+ [periplasm] → D-glucose [cytosol] + H+ [cytosol]

566. L-glutamine diffusion extracellular to periplasm (GLN_Ltex)
   L-glutamine [extracellular space] ⇌ L-glutamine [periplasm]

567. L-glutamine transport via ABC system, periplasmatic (GLNabcpp), EC 3.6.3.21
   ATP [cytosol] + L-glutamine [periplasm] + H2O [cytosol] → ADP [cytosol] + L-glutamine [cytosol] + H+ [cytosol] + phosphate [cytosol]

568. L-glutamine reversible transport via proton symport, periplasmatic (GLNt2rpp)
   L-glutamine [periplasm] + H+ [periplasm] ⇌ L-glutamine [cytosol] + H+ [cytosol]

569. Galantamine Glucuronide diffusion extracellular to periplasm (GLTMN_GLCtex)
   Galantamine Glucuronide [extracellular space] ⇌ Galantamine Glucuronide [periplasm]

570. Glucuronate transport in via proton symport Galantamine Glucuronide, periplasmatic (GLTMN_GLCt2pp)
   Galantamine Glucuronide [periplasm] + H+ [periplasm] → Galantamine Glucuronide [cytosol] + H+ [cytosol]

571. beta-glucuronidase reaction product export Galantamine, periplasmatic (GLTMNtepp)
   Galantamine [cytosol] → Galantamine [periplasm]

572. Galantamine diffusion extracellular to periplasm (GLTMNtex)
   Galantamine [extracellular space] ⇌ Galantamine [periplasm]

573. L-glutamate diffusion extracellular to periplasm (GLU_Ltex)
   L-glutamate [extracellular space] ⇌ L-glutamate [periplasm]

574. L-glutamate transport via ABC system, periplasmatic (GLUabcpp), EC 3.6.3.21
   ATP [cytosol] + L-glutamate [periplasm] + H2O [cytosol] → ADP [cytosol] + L-glutamate [cytosol] + H+ [cytosol] + phosphate [cytosol]

575. L-glutamate transport in via proton symport, periplasmatic (GLUt2pp)
   L-glutamate [periplasm] + H+ [periplasm] → L-glutamate [cytosol] + H+ [cytosol]

576. Major Facilitator (Mfs) Tcdb:2.A.18.6.3, periplasmatic (r1144pp)
   L-glutamate [periplasm] + Sodium [periplasm] → L-glutamate [cytosol] + Sodium [cytosol]